Pathway: Quorum sensing - Clostridium beijerinckii ATCC 35702
KEGG pathway cbz02024
Organism: Clostridium beijerinckii ATCC 35702 (Prokaryotes > Bacteria > Clostridia > Clostridium)
Genes are placed on KEGG's reference pathway by orthology. The organism may not use every step.
Class: Cellular Processes > Cellular community - prokaryotes

[Interactions and regulation (reference wiring, genes placed by orthology)]
* Cbs_0659 [agrC]/Cbs_3923 [agrC]/Cbs_4579 [agrC] activates Cbs_4580 [agrA] by phosphorylation.
* Cbs_4580 [agrA] induces expression of Cbs_4580 [agrA], Cbs_0659 [agrC]/Cbs_3923 [agrC]/Cbs_4579 [agrC] and Cbs_0269 [agrB] group (Cbs_0269 [agrB], Cbs_0658 [agrB], Cbs_0660 [agrB], Cbs_3171 [agrB], Cbs_3965 [agrB], Cbs_4578 [agrB]).
* Oxygen activates Cbs_0043 [ciaH].
* Cbs_0043 [ciaH] activates Cbs_0042 [ciaR] by phosphorylation.
* Cbs_1237 [luxS] is linked to R-THMF (relation type not given).
* Cbs_0269 [agrB] group is linked to Cbs_0659 [agrC]/Cbs_3923 [agrC]/Cbs_4579 [agrC] via GBAP.
* Cbs_3911 [expR] induces expression of Cbs_3911 [expR].
* Cbs_3911 [expR] represses expression of Cbs_3911 [expR].
* Cbs_3321 [nisK] activates Cbs_3322 [nisR] by phosphorylation.
* Cbs_3322 [nisR] induces expression of Cbs_3321 [nisK], Cbs_3322 [nisR], Cbs_3325 [nisF], Cbs_3324 [nisE] and Cbs_3323 [nisG].

[Genes]
* Cbs_1237: S-ribosylhomocysteinase [K07173; EC 4.4.1.21]
* Cbs_2563: RNA chaperone Hfq [K03666]
* Cbs_1749: anthranilate synthase component I [K01657; EC 4.1.3.27]
* Cbs_1750: glutamine amidotransferase of anthranilate synthase [K01658; EC 4.1.3.27]
* Cbs_0692: phospho-2-dehydro-3-deoxyheptonate aldolase [K01626; EC 2.5.1.54]
* Cbs_2438: phospho-2-dehydro-3-deoxyheptonate aldolase [K01626; EC 2.5.1.54]
* Cbs_2028: two component transcriptional regulator [K07667]
* Cbs_2715: antibiotic biosynthesis monooxygenase [K11530; EC 5.3.1.32]
* Cbs_4087: ABC transporter, periplasmic substrate-binding protein [K02055]
* Cbs_1762: extracellular ligand-binding receptor [K01999]
* Cbs_1767: extracellular ligand-binding receptor [K01999]
* Cbs_2769: extracellular ligand-binding receptor [K01999]
* Cbs_5042: extracellular ligand-binding receptor [K01999]
* Cbs_1763: inner-membrane translocator [K01997]
* Cbs_2768: inner-membrane translocator [K01997]
* Cbs_5043: inner-membrane translocator [K01997]
* Cbs_1764: inner-membrane translocator [K01998]
* Cbs_2767: inner-membrane translocator [K01998]
* Cbs_5044: inner-membrane translocator [K01998]
* Cbs_1765: ABC transporter related protein [K01995]
* Cbs_2766: ABC transporter related protein [K01995]
* Cbs_5045: ABC transporter related protein [K01995]
* Cbs_1766: ABC transporter related protein [K01996]
* Cbs_2765: ABC transporter related protein [K01996]
* Cbs_5046: ABC transporter related protein [K01996]
* Cbs_2104: beta-lactamase domain-containing protein [K13075; EC 3.1.1.81]
* Cbs_2777: beta-lactamase domain-containing protein [K13075; EC 3.1.1.81]
* Cbs_3911: hypothetical protein [K19734]
* Cbs_2096: AMP-dependent synthetase and ligase [K01897; EC 6.2.1.3]
* Cbs_3253: CRP/FNR family transcriptional regulator [K10914]
* Cbs_1224: riboflavin biosynthesis protein RibD [K11752; EC 3.5.4.26, 1.1.1.193]
* Cbs_1745: hypothetical protein [K09936]
* Cbs_5065: hypothetical protein [K09936]
* Cbs_0269: accessory gene regulator [K07813]
* Cbs_0658: accessory gene regulator [K07813]
* Cbs_0660: accessory gene regulator [K07813]
* Cbs_3171: accessory gene regulator [K07813]
* Cbs_3965: accessory gene regulator [K07813]
* Cbs_4578: putative accessory gene regulator protein [K07813]
* Cbs_0659: signal transduction histidine kinase regulating citrate/malate metabolism [K07706; EC 2.7.13.3]
* Cbs_3923: integral membrane sensor signal transduction histidine kinase [K07706; EC 2.7.13.3]
* Cbs_4579: sensor histidine kinase-like protein [K07706; EC 2.7.13.3]
* Cbs_4580: LytTR family two component transcriptional regulator [K07707]
* Cbs_0043: integral membrane sensor signal transduction histidine kinase [K14982; EC 2.7.13.3]
* Cbs_0042: two component transcriptional regulator [K14983]
* Cbs_0353: extracellular solute-binding protein [K15580]
* Cbs_4928: extracellular solute-binding protein [K15580]
* Cbs_4932: binding-protein-dependent transport systems inner membrane component [K15581]
* Cbs_4931: binding-protein-dependent transport systems inner membrane component [K15582]
* Cbs_4930: oligopeptide/dipeptide ABC transporter, ATPase subunit [K15583]
* Cbs_4929: oligopeptide/dipeptide ABC transporter, ATPase subunit [K10823]
* Cbs_3981: extracellular solute-binding protein [K02035]
* Cbs_3980: binding-protein-dependent transport systems inner membrane component [K02033]
* Cbs_3979: binding-protein-dependent transport systems inner membrane component [K02034]
* Cbs_3978: oligopeptide/dipeptide ABC transporter, ATPase subunit [K02031]
* Cbs_3977: oligopeptide/dipeptide ABC transporter, ATPase subunit [K02032]
* Cbs_3661: 60 kDa inner membrane insertion protein [K03217]
* Cbs_5101: putative inner membrane protein translocase component YidC [K03217]
* Cbs_1436: peptidase S8/S53 subtilisin kexin sedolisin [K14645; EC 3.4.21.-]
* secE (Cbs_0138): preprotein translocase subunit SecE [K03073]
* secG (Cbs_0603): preprotein translocase subunit SecG [K03075]
* secY (Cbs_0171): preprotein translocase subunit SecY [K03076]
* yajC (Cbs_1534): preprotein translocase subunit YajC [K03210]
* secA (Cbs_0433): preprotein translocase subunit SecA [K03070; EC 7.4.2.8]
* Cbs_1173: signal recognition particle-docking protein FtsY [K03110]
* Cbs_1175: signal recognition particle protein [K03106; EC 3.6.5.4]
* Cbs_1712: response regulator receiver protein [K07699]
* Cbs_3321: integral membrane sensor signal transduction histidine kinase [K20487; EC 2.7.13.3]
* Cbs_3322: two component transcriptional regulator [K20488]
* Cbs_3325: ABC transporter related protein [K20490]
* Cbs_3324: lantibiotic permease protein spaE/mutE [K20491]
* Cbs_3323: antibiotic transport-associated permease SpaG/MutG [K20492]
